AGORA2 Escherichia coli KTE5: Transport, periplasmatic (part 2 of 5)
Organism: Escherichia coli KTE5
1136 reactions.

212. N-(4-Hydroxyphenyl)Propanamide Glucuronide (AM5 Glucuronide) diffusion extracellular to periplasm
   N-(4-Hydroxyphenyl)Propanamide Glucuronide (AM5 Glucuronide) [extracellular space] ⇌ N-(4-Hydroxyphenyl)Propanamide Glucuronide (AM5 Glucuronide) [periplasm]

213. Glucuronate transport in via proton symport N-(4-Hydroxyphenyl)Propanamide Glucuronide (AM5 Glucuronide), periplasmatic
   N-(4-Hydroxyphenyl)Propanamide Glucuronide (AM5 Glucuronide) [periplasm] + H+ [periplasm] → N-(4-Hydroxyphenyl)Propanamide Glucuronide (AM5 Glucuronide) [cytosol] + H+ [cytosol]

214. beta-glucuronidase reaction product export N-(4-Hydroxyphenyl)Propanamide (AM5), periplasmatic
   N-(4-Hydroxyphenyl)Propanamide (AM5) [cytosol] → N-(4-Hydroxyphenyl)Propanamide (AM5) [periplasm]

215. N-(4-Hydroxyphenyl)Propanamide (AM5) diffusion extracellular to periplasm
   N-(4-Hydroxyphenyl)Propanamide (AM5) [extracellular space] ⇌ N-(4-Hydroxyphenyl)Propanamide (AM5) [periplasm]

216. Desmethylnoralfentanil Glucuronide (AM6 Glucuronide) diffusion extracellular to periplasm
   Desmethylnoralfentanil Glucuronide (AM6 Glucuronide) [extracellular space] ⇌ Desmethylnoralfentanil Glucuronide (AM6 Glucuronide) [periplasm]

217. Glucuronate transport in via proton symport Desmethylnoralfentanil Glucuronide (AM6 Glucuronide), periplasmatic
   Desmethylnoralfentanil Glucuronide (AM6 Glucuronide) [periplasm] + H+ [periplasm] → Desmethylnoralfentanil Glucuronide (AM6 Glucuronide) [cytosol] + H+ [cytosol]

218. beta-glucuronidase reaction product export Desmethylnoralfentanil (AM6), periplasmatic
   Desmethylnoralfentanil (AM6) [cytosol] → Desmethylnoralfentanil (AM6) [periplasm]

219. Desmethylnoralfentanil (AM6) diffusion extracellular to periplasm
   Desmethylnoralfentanil (AM6) [extracellular space] ⇌ Desmethylnoralfentanil (AM6) [periplasm]

220. Carboxylamiodarone Glucuronide (M19) diffusion extracellular to periplasm
   Carboxylamiodarone Glucuronide (M19) [extracellular space] ⇌ Carboxylamiodarone Glucuronide (M19) [periplasm]

221. Glucuronate transport in via proton symport Carboxylamiodarone Glucuronide (M19), periplasmatic
   Carboxylamiodarone Glucuronide (M19) [periplasm] + H+ [periplasm] → Carboxylamiodarone Glucuronide (M19) [cytosol] + H+ [cytosol]

222. beta-glucuronidase reaction product export Carboxylamiodarone (M12), periplasmatic
   Carboxylamiodarone (M12) [cytosol] → Carboxylamiodarone (M12) [periplasm]

223. Carboxylamiodarone (M12) diffusion extracellular to periplasm
   Carboxylamiodarone (M12) [extracellular space] ⇌ Carboxylamiodarone (M12) [periplasm]

224. Amiodarone Glucuronide (M16) diffusion extracellular to periplasm
   Amiodarone Glucuronide (M16) [extracellular space] ⇌ Amiodarone Glucuronide (M16) [periplasm]

225. Glucuronate transport in via proton symport Amiodarone Glucuronide (M16), periplasmatic
   Amiodarone Glucuronide (M16) [periplasm] + H+ [periplasm] → Amiodarone Glucuronide (M16) [cytosol] + H+ [cytosol]

226. beta-glucuronidase reaction product export Amiodarone, periplasmatic
   Amiodarone [cytosol] → Amiodarone [periplasm]

227. Amiodarone diffusion extracellular to periplasm
   Amiodarone [extracellular space] ⇌ Amiodarone [periplasm]

228. Amantadine M6 Glucuronide diffusion extracellular to periplasm
   Amantadine M6 Glucuronide [extracellular space] ⇌ Amantadine M6 Glucuronide [periplasm]

229. Glucuronate transport in via proton symport Amantadine M6 Glucuronide, periplasmatic
   Amantadine M6 Glucuronide [periplasm] + H+ [periplasm] → Amantadine M6 Glucuronide [cytosol] + H+ [cytosol]

230. beta-glucuronidase reaction product export Oxidation Product Of M3 M6, periplasmatic
   Oxidation Product Of M3 M6 [cytosol] → Oxidation Product Of M3 M6 [periplasm]

231. Oxidation Product Of M3 M6 diffusion extracellular to periplasm
   Oxidation Product Of M3 M6 [extracellular space] ⇌ Oxidation Product Of M3 M6 [periplasm]

232. 4-Aminobenzoylglycine Glucuronide diffusion extracellular to periplasm
   4-Aminobenzoylglycine Glucuronide [extracellular space] ⇌ 4-Aminobenzoylglycine Glucuronide [periplasm]

233. Glucuronate transport in via proton symport 4-Aminobenzoylglycine Glucuronide, periplasmatic
   4-Aminobenzoylglycine Glucuronide [periplasm] + H+ [periplasm] → 4-Aminobenzoylglycine Glucuronide [cytosol] + H+ [cytosol]

234. beta-glucuronidase reaction product export 4-Aminobenzoylglycine, periplasmatic
   4-Aminobenzoylglycine [cytosol] → 4-Aminobenzoylglycine [periplasm]

235. 4-Aminobenzoylglycine diffusion extracellular to periplasm
   4-Aminobenzoylglycine [extracellular space] ⇌ 4-Aminobenzoylglycine [periplasm]

236. L-arabinose diffusion extracellular to periplasm
   L-arabinose [extracellular space] ⇌ L-arabinose [periplasm]

237. L-arabinose transport via ABC system, periplasmatic, EC 3.6.3.17
   L-arabinose [periplasm] + ATP [cytosol] + H2O [cytosol] → ADP [cytosol] + L-arabinose [cytosol] + H+ [cytosol] + phosphate [cytosol]

238. Arbutin diffusion extracellular to periplasm
   Arbutin [extracellular space] ⇌ Arbutin [periplasm]

239. arbutin transport via PEP:Pyr PTS, periplasmatic
   Arbutin [periplasm] + Phosphoenolpyruvate [cytosol] → Arbutin 6-phosphate [cytosol] + Pyruvate [cytosol]

240. L-arginine diffusion extracellular to periplasm
   L-arginine [extracellular space] ⇌ L-arginine [periplasm]

241. Y+Lat2 Utilized Transport, periplasmatic
   L-arginine [periplasm] + Ornithine [cytosol] ⇌ L-arginine [cytosol] + Ornithine [periplasm]

242. ornithine transport via ABC system, periplasmatic, EC 3.6.3.21
   ATP [cytosol] + H2O [cytosol] + Ornithine [periplasm] → ADP [cytosol] + H+ [cytosol] + Ornithine [cytosol] + phosphate [cytosol]

243. putrescine/ornithine antiporter, periplasmatic
   Ornithine [cytosol] + Putrescine [periplasm] ⇌ Ornithine [periplasm] + Putrescine [cytosol]

244. Ornithine diffusion extracellular to periplasm
   Ornithine [extracellular space] ⇌ Ornithine [periplasm]

245. putrescine excretion (cytosol to extracellular), periplasmatic
   Putrescine [cytosol] → Putrescine [periplasm]

246. Putrescine-ABC transport, periplasmatic, EC 3.6.3.31
   ATP [cytosol] + H2O [cytosol] + Putrescine [periplasm] → ADP [cytosol] + H+ [cytosol] + phosphate [cytosol] + Putrescine [cytosol]

247. putrescine transport in via proton symport, periplasmatic
   H+ [periplasm] + Putrescine [periplasm] → H+ [cytosol] + Putrescine [cytosol]

248. Putrescine diffusion extracellular to periplasm
   Putrescine [extracellular space] ⇌ Putrescine [periplasm]

249. L-asparagine diffusion extracellular to periplasm
   L-asparagine [extracellular space] ⇌ L-asparagine [periplasm]

250. L-asparagine reversible transport via proton symport, periplasmatic
   L-asparagine [periplasm] + H+ [periplasm] ⇌ L-asparagine [cytosol] + H+ [cytosol]

251. L-aspartate diffusion extracellular to periplasm
   L-aspartate [extracellular space] ⇌ L-aspartate [periplasm]

252. L-aspartate transport via ABC system, periplasmatic, EC 3.6.3.21
   L-aspartate [periplasm] + ATP [cytosol] + H2O [cytosol] → ADP [cytosol] + L-aspartate [cytosol] + H+ [cytosol] + phosphate [cytosol]

253. Aspartate transport via proton symport (2 H) irreversible, periplasmatic
   L-aspartate [periplasm] + 2 H+ [periplasm] → L-aspartate [cytosol] + 2 H+ [cytosol]

254. L-asparate transport via proton symport (3 H), periplasmatic
   L-aspartate [periplasm] + 3 H+ [periplasm] → L-aspartate [cytosol] + 3 H+ [cytosol]

255. beta-glucuronidase reaction product export atorvastatin-acid, periplasmatic
   atorvastatin-acid [cytosol] → atorvastatin-acid [periplasm]

256. atorvastatin-acid diffusion extracellular to periplasm
   atorvastatin-acid [extracellular space] ⇌ atorvastatin-acid [periplasm]

257. atorvastatin-acyl-glucuronide / G2 diffusion extracellular to periplasm
   atorvastatin-acyl-glucuronide / G2 [extracellular space] ⇌ atorvastatin-acyl-glucuronide / G2 [periplasm]

258. Glucuronate transport in via proton symport atorvastatin-acyl-glucuronide / G2, periplasmatic
   atorvastatin-acyl-glucuronide / G2 [periplasm] + H+ [periplasm] → atorvastatin-acyl-glucuronide / G2 [cytosol] + H+ [cytosol]

259. atorvastatin-ether-glucuronide -G1 diffusion extracellular to periplasm
   atorvastatin-ether-glucuronide -G1 [extracellular space] ⇌ atorvastatin-ether-glucuronide -G1 [periplasm]

260. Glucuronate transport in via proton symport atorvastatin-ether-glucuronide -G1, periplasmatic
   atorvastatin-ether-glucuronide -G1 [periplasm] + H+ [periplasm] → atorvastatin-ether-glucuronide -G1 [cytosol] + H+ [cytosol]

261. atorvastatin-lactone-ether-glucuronide / G3 diffusion extracellular to periplasm
   atorvastatin-lactone-ether-glucuronide / G3 [extracellular space] ⇌ atorvastatin-lactone-ether-glucuronide / G3 [periplasm]

262. Glucuronate transport in via proton symport atorvastatin-lactone-ether-glucuronide / G3, periplasmatic
   atorvastatin-lactone-ether-glucuronide / G3 [periplasm] + H+ [periplasm] → atorvastatin-lactone-ether-glucuronide / G3 [cytosol] + H+ [cytosol]

263. beta-glucuronidase reaction product export atorvastatin-lactone, periplasmatic
   atorvastatin-lactone [cytosol] → atorvastatin-lactone [periplasm]

264. atorvastatin-lactone diffusion extracellular to periplasm
   atorvastatin-lactone [extracellular space] ⇌ atorvastatin-lactone [periplasm]

265. Bis-(P-Hydroxy-Phenyl)-Pyridyl-2-Methane Glucuronide diffusion extracellular to periplasm
   Bis-(P-Hydroxy-Phenyl)-Pyridyl-2-Methane Glucuronide [extracellular space] ⇌ Bis-(P-Hydroxy-Phenyl)-Pyridyl-2-Methane Glucuronide [periplasm]

266. Glucuronate transport in via proton symport Bis-(P-Hydroxy-Phenyl)-Pyridyl-2-Methane Glucuronide, periplasmatic
   Bis-(P-Hydroxy-Phenyl)-Pyridyl-2-Methane Glucuronide [periplasm] + H+ [periplasm] → Bis-(P-Hydroxy-Phenyl)-Pyridyl-2-Methane Glucuronide [cytosol] + H+ [cytosol]

267. beta-glucuronidase reaction product export (Bis-(P-Hydroxyphenyl)-Pyridyl-2-Methane, periplasmatic
   (Bis-(P-Hydroxyphenyl)-Pyridyl-2-Methane [cytosol] → (Bis-(P-Hydroxyphenyl)-Pyridyl-2-Methane [periplasm]

268. (Bis-(P-Hydroxyphenyl)-Pyridyl-2-Methane diffusion extracellular to periplasm
   (Bis-(P-Hydroxyphenyl)-Pyridyl-2-Methane [extracellular space] ⇌ (Bis-(P-Hydroxyphenyl)-Pyridyl-2-Methane [periplasm]

269. beta-glucuronidase reaction product export BILR 355, periplasmatic
   BILR 355 [cytosol] → BILR 355 [periplasm]

270. BILR 355 diffusion extracellular to periplasm
   BILR 355 [extracellular space] ⇌ BILR 355 [periplasm]

271. BILR M10 diffusion extracellular to periplasm
   BILR M10 [extracellular space] ⇌ BILR M10 [periplasm]

272. Glucuronate transport in via proton symport BILR M10, periplasmatic
   BILR M10 [periplasm] + H+ [periplasm] → BILR M10 [cytosol] + H+ [cytosol]

273. BILR M12 diffusion extracellular to periplasm
   BILR M12 [extracellular space] ⇌ BILR M12 [periplasm]

274. Glucuronate transport in via proton symport BILR M12, periplasmatic
   BILR M12 [periplasm] + H+ [periplasm] → BILR M12 [cytosol] + H+ [cytosol]

275. beta-glucuronidase reaction product export BILR M14, periplasmatic
   BILR M14 [cytosol] → BILR M14 [periplasm]

276. BILR M14 diffusion extracellular to periplasm
   BILR M14 [extracellular space] ⇌ BILR M14 [periplasm]

277. BILR M15 diffusion extracellular to periplasm
   BILR M15 [extracellular space] ⇌ BILR M15 [periplasm]

278. Glucuronate transport in via proton symport BILR M15, periplasmatic
   BILR M15 [periplasm] + H+ [periplasm] → BILR M15 [cytosol] + H+ [cytosol]

279. BILR M16 diffusion extracellular to periplasm
   BILR M16 [extracellular space] ⇌ BILR M16 [periplasm]

280. Glucuronate transport in via proton symport BILR M16, periplasmatic
   BILR M16 [periplasm] + H+ [periplasm] → BILR M16 [cytosol] + H+ [cytosol]

281. beta-glucuronidase reaction product export BILR M7, periplasmatic
   BILR M7 [cytosol] → BILR M7 [periplasm]

282. BILR M7 diffusion extracellular to periplasm
   BILR M7 [extracellular space] ⇌ BILR M7 [periplasm]

283. Bosentan Glucuronide diffusion extracellular to periplasm
   Bosentan Glucuronide [extracellular space] ⇌ Bosentan Glucuronide [periplasm]

284. Glucuronate transport in via proton symport Bosentan Glucuronide, periplasmatic
   Bosentan Glucuronide [periplasm] + H+ [periplasm] → Bosentan Glucuronide [cytosol] + H+ [cytosol]

285. beta-glucuronidase reaction product export Bosentan, periplasmatic
   Bosentan [cytosol] → Bosentan [periplasm]

286. Bosentan diffusion extracellular to periplasm
   Bosentan [extracellular space] ⇌ Bosentan [periplasm]

287. Biotin diffusion extracellular to periplasm
   Biotin [extracellular space] ⇌ Biotin [periplasm]

288. Biotin uptake via permease (reversible), periplasmatic
   Biotin [periplasm] ⇌ Biotin [cytosol]

289. butanesulfonate diffusion extracellular to periplasm
   butanesulfonate [extracellular space] ⇌ butanesulfonate [periplasm]

290. butanesulfonate transport via ABC system, periplasmatic
   ATP [cytosol] + butanesulfonate [periplasm] + H2O [cytosol] → ADP [cytosol] + butanesulfonate [cytosol] + H+ [cytosol] + phosphate [cytosol]

291. butyrate diffusion extracellular to periplasm
   Butyrate [extracellular space] ⇌ Butyrate [periplasm]

292. Butyrate Transport via Proton Symport, Reversible, periplasmatic
   Butyrate [periplasm] + H+ [periplasm] ⇌ Butyrate [cytosol] + H+ [cytosol]

293. Benzamide transport via proton symport, periplasm
   Benzamide [periplasm] + H+ [periplasm] ⇌ Benzamide [cytosol] + H+ [cytosol]

294. Benzoic Acid Glucuronide diffusion extracellular to periplasm
   Benzoic Acid Glucuronide [extracellular space] ⇌ Benzoic Acid Glucuronide [periplasm]

295. Glucuronate transport in via proton symport Benzoic Acid Glucuronide, periplasmatic
   Benzoic Acid Glucuronide [periplasm] + H+ [periplasm] → Benzoic Acid Glucuronide [cytosol] + H+ [cytosol]

296. beta-glucuronidase reaction product export Benzoate, periplasmatic
   benzoate [cytosol] → benzoate [periplasm]

297. benzoate diffusion extracellular to periplasm
   benzoate [extracellular space] ⇌ benzoate [periplasm]

298. chenodeoxycholate diffusion extracellular to periplasm
   chenodeoxycholate [extracellular space] ⇌ chenodeoxycholate [periplasm]

299. Bile acid transport, chenodeoxycholate, periplasmatic
   chenodeoxycholate [periplasm] + H+ [periplasm] ⇌ chenodeoxycholate [cytosol] + H+ [cytosol]

300. calcium(2+) diffusion extracellular to periplasm, EC 3.6.3.8
   calcium(2+) [extracellular space] ⇌ calcium(2+) [periplasm]

301. Calcium transport via proton antiport, irreversible, periplasmatic
   calcium(2+) [periplasm] + H+ [cytosol] → calcium(2+) [cytosol] + H+ [periplasm]

302. S-carboxy ibuprofen glucuronide diffusion extracellular to periplasm
   S-carboxy ibuprofen glucuronide [extracellular space] ⇌ S-carboxy ibuprofen glucuronide [periplasm]

303. Glucuronate transport in via proton symport (in),S-carboxy ibuprofen glucuronide, periplasmatic
   S-carboxy ibuprofen glucuronide [periplasm] + H+ [periplasm] → S-carboxy ibuprofen glucuronide [cytosol] + H+ [cytosol]

304. beta-glucuronidase reaction product export,S-carboxy ibuprofen, periplasmatic
   S-carboxy ibuprofen [cytosol] → S-carboxy ibuprofen [periplasm]

305. S-carboxy ibuprofen diffusion extracellular to periplasm
   S-carboxy ibuprofen [extracellular space] ⇌ S-carboxy ibuprofen [periplasm]

306. Cob(I)alamin diffusion extracellular to periplasm
   Cob(I)alamin [extracellular space] ⇌ Cob(I)alamin [periplasm]

307. Cob(1)alamin transport via ABC system, periplasmatic, EC 3.6.3.33
   ATP [cytosol] + Cob(I)alamin [periplasm] + H2O [cytosol] → ADP [cytosol] + Cob(I)alamin [cytosol] + H+ [cytosol] + phosphate [cytosol]

308. Cobalamin secretion, periplasmatic
   Cob(I)alamin [cytosol] → Cob(I)alamin [periplasm]

309. Cob(II)alamin diffusion extracellular to periplasm
   Cob(II)alamin [extracellular space] ⇌ Cob(II)alamin [periplasm]

310. Cob(II)alamin transport via ABC system, periplasmatic
   ATP [cytosol] + Cob(II)alamin [periplasm] + H2O [cytosol] → ADP [cytosol] + Cob(II)alamin [cytosol] + H+ [cytosol] + phosphate [cytosol]

311. Carbamazepine Glucuronide diffusion extracellular to periplasm
   Carbamazepine Glucuronide [extracellular space] ⇌ Carbamazepine Glucuronide [periplasm]

312. Glucuronate transport in via proton symport Carbamazepine Glucuronide, periplasmatic
   Carbamazepine Glucuronide [periplasm] + H+ [periplasm] → Carbamazepine Glucuronide [cytosol] + H+ [cytosol]

313. beta-glucuronidase reaction product export Carbamazepine, periplasmatic
   Carbamazepine [cytosol] → Carbamazepine [periplasm]

314. Carbamazepine diffusion extracellular to periplasm
   Carbamazepine [extracellular space] ⇌ Carbamazepine [periplasm]

315. cadmium transport out via ABC system, periplasmatic
   ATP [cytosol] + Cadmium [cytosol] + H2O [cytosol] → ADP [cytosol] + Cadmium [periplasm] + H+ [cytosol] + phosphate [cytosol]

316. Cadmium diffusion extracellular to periplasm
   Cadmium [extracellular space] ⇌ Cadmium [periplasm]

317. CD6168 Glucuronide diffusion extracellular to periplasm
   CD6168 Glucuronide [extracellular space] ⇌ CD6168 Glucuronide [periplasm]

318. Glucuronate transport in via proton symport CD6168 Glucuronide, periplasmatic
   CD6168 Glucuronide [periplasm] + H+ [periplasm] → CD6168 Glucuronide [cytosol] + H+ [cytosol]

319. beta-glucuronidase reaction product export CD6168, periplasmatic
   CD6168 [cytosol] → CD6168 [periplasm]

320. CD6168 diffusion extracellular to periplasm
   CD6168 [extracellular space] ⇌ CD6168 [periplasm]

321. cellobiose diffusion extracellular to periplasm
   cellobiose [extracellular space] ⇌ cellobiose [periplasm]

322. cellobiose transport via PEPPyr PTS, periplasmatic
   cellobiose [periplasm] + Phosphoenolpyruvate [cytosol] → 6-Phospho-beta-D-glucosyl-(1,4)-D-glucose [cytosol] + Pyruvate [cytosol]

323. L-cysteinylglycine diffusion extracellular to periplasm
   L-cysteinylglycine [extracellular space] ⇌ L-cysteinylglycine [periplasm]

324. L-cysteinylglycine transport via ABC system, periplasmatic
   ATP [cytosol] + L-cysteinylglycine [periplasm] + H2O [cytosol] → ADP [cytosol] + L-cysteinylglycine [cytosol] + H+ [cytosol] + phosphate [cytosol]

325. Chloramphenicol 3-Glucuronide diffusion extracellular to periplasm
   Chloramphenicol 3-Glucuronide [extracellular space] ⇌ Chloramphenicol 3-Glucuronide [periplasm]

326. Glucuronate transport in via proton symport Chloramphenicol 3-Glucuronide, periplasmatic
   Chloramphenicol 3-Glucuronide [periplasm] + H+ [periplasm] → Chloramphenicol 3-Glucuronide [cytosol] + H+ [cytosol]

327. beta-glucuronidase reaction product export Chloramphenicol, periplasmatic
   Chloramphenicol [cytosol] → Chloramphenicol [periplasm]

328. Chloramphenicol diffusion extracellular to periplasm
   Chloramphenicol [extracellular space] ⇌ Chloramphenicol [periplasm]

329. Cholate diffusion extracellular to periplasm
   Cholate [extracellular space] ⇌ Cholate [periplasm]

330. Bile acid transport, cholate, periplasmatic
   Cholate [periplasm] + H+ [periplasm] ⇌ Cholate [cytosol] + H+ [cytosol]

331. Choline diffusion extracellular to periplasm
   Choline [extracellular space] ⇌ Choline [periplasm]

332. choline transport via proton symport, reversible, periplasmatic
   Choline [periplasm] + H+ [periplasm] ⇌ Choline [cytosol] + H+ [cytosol]

333. Citrate diffusion extracellular to periplasm
   Citrate [extracellular space] ⇌ Citrate [periplasm]

334. Citrate transport via succinate antiport, periplasmatic
   Citrate [periplasm] + Succinate [cytosol] ⇌ Citrate [cytosol] + Succinate [periplasm]

335. succinate transport via proton symport (2 H), periplasmatic
   2 H+ [periplasm] + Succinate [periplasm] → 2 H+ [cytosol] + Succinate [cytosol]

336. Succinate transport via diffusion, periplasmatic
   Succinate [cytosol] ⇌ Succinate [periplasm]

337. Succintate transport via proton symport (3 H), periplasmatic
   3 H+ [periplasm] + Succinate [periplasm] → 3 H+ [cytosol] + Succinate [cytosol]

338. Succinate diffusion extracellular to periplasm
   Succinate [extracellular space] ⇌ Succinate [periplasm]

339. iron (III) dicitrate transport via ABC system, periplasmatic
   ATP [cytosol] + 2 Citrate [periplasm] + Fe3+ [periplasm] + H2O [cytosol] → ADP [cytosol] + 2 Citrate [cytosol] + Fe3+ [cytosol] + H+ [cytosol] + phosphate [cytosol]

340. Carboxycelecoxib Glucuronide diffusion extracellular to periplasm
   Carboxycelecoxib Glucuronide [extracellular space] ⇌ Carboxycelecoxib Glucuronide [periplasm]

341. Glucuronate transport in via proton symport Carboxycelecoxib Glucuronide, periplasmatic
   Carboxycelecoxib Glucuronide [periplasm] + H+ [periplasm] → Carboxycelecoxib Glucuronide [cytosol] + H+ [cytosol]

342. beta-glucuronidase reaction product export Carboxycelecoxib, periplasmatic
   Carboxycelecoxib [cytosol] → Carboxycelecoxib [periplasm]

343. Carboxycelecoxib diffusion extracellular to periplasm
   Carboxycelecoxib [extracellular space] ⇌ Carboxycelecoxib [periplasm]

344. Celecoxib Glucuronide diffusion extracellular to periplasm
   Celecoxib Glucuronide [extracellular space] ⇌ Celecoxib Glucuronide [periplasm]

345. Glucuronate transport in via proton symport Celecoxib Glucuronide, periplasmatic
   Celecoxib Glucuronide [periplasm] + H+ [periplasm] → Celecoxib Glucuronide [cytosol] + H+ [cytosol]

346. beta-glucuronidase reaction product export Celecoxib, periplasmatic
   Celecoxib [cytosol] → Celecoxib [periplasm]

347. Celecoxib diffusion extracellular to periplasm
   Celecoxib [extracellular space] ⇌ Celecoxib [periplasm]

348. beta-glucuronidase reaction product export Clopidogrel Carboxylic Acid, periplasmatic
   Clopidogrel Carboxylic Acid [cytosol] → Clopidogrel Carboxylic Acid [periplasm]

349. Clopidogrel Carboxylic Acid diffusion extracellular to periplasm
   Clopidogrel Carboxylic Acid [extracellular space] ⇌ Clopidogrel Carboxylic Acid [periplasm]

350. Clopidogrel Acyl-Beta-D-Glucuronide diffusion extracellular to periplasm
   Clopidogrel Acyl-Beta-D-Glucuronide [extracellular space] ⇌ Clopidogrel Acyl-Beta-D-Glucuronide [periplasm]

351. Glucuronate transport in via proton symport Clopidogrel Acyl-Beta-D-Glucuronide, periplasmatic
   Clopidogrel Acyl-Beta-D-Glucuronide [periplasm] + H+ [periplasm] → Clopidogrel Acyl-Beta-D-Glucuronide [cytosol] + H+ [cytosol]

352. Chloride diffusion extracellular to periplasm
   Chloride [extracellular space] ⇌ Chloride [periplasm]

353. Major Facilitator(MFS) TCDB:2.A.1.14.6, periplasmatic
   Chloride [periplasm] ⇌ Chloride [cytosol]

354. carbon dioxide diffusion extracellular to periplasm
   CO2 [extracellular space] ⇌ CO2 [periplasm]

355. CO2 Transporter via Diffusion, periplasmatic
   CO2 [periplasm] ⇌ CO2 [cytosol]

356. Co2+ diffusion extracellular to periplasm
   Co2+ [extracellular space] ⇌ Co2+ [periplasm]

357. cobalt transport in/out via permease (no H+), periplasmatic
   Co2+ [cytosol] ⇌ Co2+ [periplasm]

358. L-Carnitine diffusion extracellular to periplasm
   L-Carnitine [extracellular space] ⇌ L-Carnitine [periplasm]

359. Carnitine/butyrobetaine antiporter, periplasmatic
   L-Carnitine [periplasm] + gamma-butyrobetaine [cytosol] ⇌ L-Carnitine [cytosol] + gamma-butyrobetaine [periplasm]

360. gamma-butyrobetaine diffusion extracellular to periplasm
   gamma-butyrobetaine [extracellular space] ⇌ gamma-butyrobetaine [periplasm]

361. beta-glucuronidase reaction product export cerivastatin-M1, periplasmatic
   cerivastatin-M1 [cytosol] → cerivastatin-M1 [periplasm]

362. cerivastatin-M1 diffusion extracellular to periplasm
   cerivastatin-M1 [extracellular space] ⇌ cerivastatin-M1 [periplasm]

363. beta-glucuronidase reaction product export cerivastatin-M23, periplasmatic
   cerivastatin-M23 [cytosol] → cerivastatin-M23 [periplasm]

364. cerivastatin-M23 diffusion extracellular to periplasm
   cerivastatin-M23 [extracellular space] ⇌ cerivastatin-M23 [periplasm]

365. cytosine diffusion extracellular to periplasm
   cytosine [extracellular space] ⇌ cytosine [periplasm]

366. cytosine transport in via proton symport, periplasmatic
   cytosine [periplasm] + H+ [periplasm] → cytosine [cytosol] + H+ [cytosol]

367. crotonobetaine diffusion extracellular to periplasm
   crotonobetaine [extracellular space] ⇌ crotonobetaine [periplasm]

368. Crotonobetaine transport, periplasmatic
   crotonobetaine [cytosol] → crotonobetaine [periplasm]

369. Cu2+ diffusion extracellular to periplasm
   Cu2+ [extracellular space] ⇌ Cu2+ [periplasm]

370. Copper transport via ABC system, periplasmatic
   ATP [cytosol] + Cu2+ [periplasm] + H2O [cytosol] → ADP [cytosol] + Cu2+ [cytosol] + H+ [cytosol] + phosphate [cytosol]

371. Copper export via ATPase, periplasmatic
   ATP [cytosol] + Cu2+ [cytosol] + H2O [cytosol] → ADP [cytosol] + Cu2+ [periplasm] + H+ [cytosol] + phosphate [cytosol]

372. cerivastatin-M1-glucuronide diffusion extracellular to periplasm
   cerivastatin-M1-glucuronide [extracellular space] ⇌ cerivastatin-M1-glucuronide [periplasm]

373. Glucuronate transport in via proton symport cerivastatin-M1-glucuronide, periplasmatic
   cerivastatin-M1-glucuronide [periplasm] + H+ [periplasm] → cerivastatin-M1-glucuronide [cytosol] + H+ [cytosol]

374. cerivastatin-M23-glucuronide diffusion extracellular to periplasm
   cerivastatin-M23-glucuronide [extracellular space] ⇌ cerivastatin-M23-glucuronide [periplasm]

375. Glucuronate transport in via proton symport cerivastatin-M23-glucuronide, periplasmatic
   cerivastatin-M23-glucuronide [periplasm] + H+ [periplasm] → cerivastatin-M23-glucuronide [cytosol] + H+ [cytosol]

376. Cytidine diffusion extracellular to periplasm
   Cytidine [extracellular space] ⇌ Cytidine [periplasm]

377. Cytidine Transport in via Proton Symport, Reversible, periplasmatic
   Cytidine [periplasm] + H+ [periplasm] ⇌ Cytidine [cytosol] + H+ [cytosol]

378. Deaminated Amiodarone Glucuronide (M14) diffusion extracellular to periplasm
   Deaminated Amiodarone Glucuronide (M14) [extracellular space] ⇌ Deaminated Amiodarone Glucuronide (M14) [periplasm]

379. Glucuronate transport in via proton symport Deaminated Amiodarone Glucuronide (M14), periplasmatic
   Deaminated Amiodarone Glucuronide (M14) [periplasm] + H+ [periplasm] → Deaminated Amiodarone Glucuronide (M14) [cytosol] + H+ [cytosol]

380. beta-glucuronidase reaction product export Deaminated Amiodarone (M5), periplasmatic
   Deaminated Amiodarone (M5) [cytosol] → Deaminated Amiodarone (M5) [periplasm]

381. Deaminated Amiodarone (M5) diffusion extracellular to periplasm
   Deaminated Amiodarone (M5) [extracellular space] ⇌ Deaminated Amiodarone (M5) [periplasm]

382. 2-deoxyadenosine diffusion extracellular to periplasm
   2-deoxyadenosine [extracellular space] ⇌ 2-deoxyadenosine [periplasm]

383. deoxyadenosine transport in via proton symport reversible, periplasmatic
   2-deoxyadenosine [periplasm] + H+ [periplasm] ⇌ 2-deoxyadenosine [cytosol] + H+ [cytosol]

384. Diclofenac Acyl Glucuronide diffusion extracellular to periplasm
   Diclofenac Acyl Glucuronide [extracellular space] ⇌ Diclofenac Acyl Glucuronide [periplasm]

385. Glucuronate transport in via proton symport Diclofenac Acyl Glucuronide, periplasmatic
   Diclofenac Acyl Glucuronide [periplasm] + H+ [periplasm] → Diclofenac Acyl Glucuronide [cytosol] + H+ [cytosol]

386. beta-glucuronidase reaction product export Diclofenac, periplasmatic
   Diclofenac [cytosol] → Diclofenac [periplasm]

387. Diclofenac diffusion extracellular to periplasm
   Diclofenac [extracellular space] ⇌ Diclofenac [periplasm]

388. deoxycholic acid diffusion extracellular to periplasm
   deoxycholic acid [extracellular space] ⇌ deoxycholic acid [periplasm]

389. Deoxycytidine diffusion extracellular to periplasm
   Deoxycytidine [extracellular space] ⇌ Deoxycytidine [periplasm]

390. deoxycytidine transport in via proton symport reversible, periplasmatic
   Deoxycytidine [periplasm] + H+ [periplasm] ⇌ Deoxycytidine [cytosol] + H+ [cytosol]

391. Di-N-Desethylamiodarone Glucuronide Conjugate (DDEA_Glc)  diffusion extracellular to periplasm
   Di-N-Desethylamiodarone Glucuronide Conjugate (DDEA_Glc) [extracellular space] ⇌ Di-N-Desethylamiodarone Glucuronide Conjugate (DDEA_Glc) [periplasm]

392. Glucuronate transport in via proton symport Di-N-Desethylamiodarone Glucuronide Conjugate (DDEA_Glc), periplasmatic
   Di-N-Desethylamiodarone Glucuronide Conjugate (DDEA_Glc) [periplasm] + H+ [periplasm] → Di-N-Desethylamiodarone Glucuronide Conjugate (DDEA_Glc) [cytosol] + H+ [cytosol]

393. beta-glucuronidase reaction product export Di-N-Desethylamiodarone (DDEA), periplasmatic
   Di-N-Desethylamiodarone (DDEA) [cytosol] → Di-N-Desethylamiodarone (DDEA) [periplasm]

394. Di-N-Desethylamiodarone (DDEA)  diffusion extracellular to periplasm
   Di-N-Desethylamiodarone (DDEA) [extracellular space] ⇌ Di-N-Desethylamiodarone (DDEA) [periplasm]

395. Desmethylastemozole Glucuronide diffusion extracellular to periplasm
   Desmethylastemozole Glucuronide [extracellular space] ⇌ Desmethylastemozole Glucuronide [periplasm]

396. Glucuronate transport in via proton symport Desmethylastemozole Glucuronide, periplasmatic
   Desmethylastemozole Glucuronide [periplasm] + H+ [periplasm] → Desmethylastemozole Glucuronide [cytosol] + H+ [cytosol]

397. beta-glucuronidase reaction product export Desmethylastemizole, periplasmatic
   Desmethylastemizole [cytosol] → Desmethylastemizole [periplasm]

398. Desmethylastemizole diffusion extracellular to periplasm
   Desmethylastemizole [extracellular space] ⇌ Desmethylastemizole [periplasm]

399. Gemcitabine diffusion extracellular to periplasm
   Gemcitabine [extracellular space] ⇌ Gemcitabine [periplasm]

400. Cytidine Deaminase (Gemcitabine), periplasmatic
   Gemcitabine + H2O + H+ → 2,2-Difluorodeoxyuridine + Ammonium  (periplasm)

401. 2,2-Difluorodeoxyuridine diffusion extracellular to periplasm
   2,2-Difluorodeoxyuridine [extracellular space] ⇌ 2,2-Difluorodeoxyuridine [periplasm]

402. glycochenodeoxycholate diffusion extracellular to periplasm
   glycochenodeoxycholate [extracellular space] ⇌ glycochenodeoxycholate [periplasm]

403. Deoxyguanosine diffusion extracellular to periplasm
   Deoxyguanosine [extracellular space] ⇌ Deoxyguanosine [periplasm]

404. deoxyguanosine transport in via proton symport, periplasmatic
   Deoxyguanosine [periplasm] + H+ [periplasm] → Deoxyguanosine [cytosol] + H+ [cytosol]

405. 5,6-Dihydro-5-fluorouracil diffusion extracellular to periplasm
   5,6-Dihydro-5-fluorouracil [extracellular space] ⇌ 5,6-Dihydro-5-fluorouracil [periplasm]

406. 5,6-Dihydro 5-Fluoro Uracil Transport via Faciliated Diffusion, periplasmatic
   5,6-Dihydro-5-fluorouracil [periplasm] ⇌ 5,6-Dihydro-5-fluorouracil [cytosol]

407. Digoxin 16-Glucuronide diffusion extracellular to periplasm
   Digoxin 16-Glucuronide [extracellular space] ⇌ Digoxin 16-Glucuronide [periplasm]

408. Glucuronate transport in via proton symport Digoxin 16-Glucuronide, periplasmatic
   Digoxin 16-Glucuronide [periplasm] + H+ [periplasm] → Digoxin 16-Glucuronide [cytosol] + H+ [cytosol]

409. beta-glucuronidase reaction product export Digoxin, periplasmatic
   Digoxin [cytosol] → Digoxin [periplasm]

410. Digoxin diffusion extracellular to periplasm
   Digoxin [extracellular space] ⇌ Digoxin [periplasm]

411. Deoxyinosine diffusion extracellular to periplasm
   Deoxyinosine [extracellular space] ⇌ Deoxyinosine [periplasm]

412. deoxyinosine transport in via proton symport, periplasmatic
   Deoxyinosine [periplasm] + H+ [periplasm] → Deoxyinosine [cytosol] + H+ [cytosol]

413. Deleobuvir Glucuronide diffusion extracellular to periplasm
   Deleobuvir Glucuronide [extracellular space] ⇌ Deleobuvir Glucuronide [periplasm]

414. Glucuronate transport in via proton symport Deleobuvir Glucuronide, periplasmatic
   Deleobuvir Glucuronide [periplasm] + H+ [periplasm] → Deleobuvir Glucuronide [cytosol] + H+ [cytosol]

415. beta-glucuronidase reaction product export Deleobuvir, periplasmatic
   Deleobuvir [cytosol] → Deleobuvir [periplasm]

416. Deleobuvir diffusion extracellular to periplasm
   Deleobuvir [extracellular space] ⇌ Deleobuvir [periplasm]

417. Dimethylamine diffusion extracellular to periplasm
   Dimethylamine [extracellular space] ⇌ Dimethylamine [periplasm]

418. Dimethylamine transport via proton symport, reversible, periplasmatic
   Dimethylamine [periplasm] + H+ [periplasm] ⇌ Dimethylamine [cytosol] + H+ [cytosol]

419. Dimethyl sulfoxide diffusion extracellular to periplasm
   Dimethyl sulfoxide [extracellular space] ⇌ Dimethyl sulfoxide [periplasm]

420. Dimethyl sulfide diffusion extracellular to periplasm
   Dimethyl sulfide [extracellular space] ⇌ Dimethyl sulfide [periplasm]

421. beta-glucuronidase reaction product export 5-O-Desmethyl Donepezil, periplasmatic
   5-O-Desmethyl Donepezil [cytosol] → 5-O-Desmethyl Donepezil [periplasm]

422. 5-O-Desmethyl Donepezil diffusion extracellular to periplasm
   5-O-Desmethyl Donepezil [extracellular space] ⇌ 5-O-Desmethyl Donepezil [periplasm]

423. beta-glucuronidase reaction product export 6-O-Desmethyldonepezil, periplasmatic
   6-O-Desmethyldonepezil [cytosol] → 6-O-Desmethyldonepezil [periplasm]

424. 6-O-Desmethyldonepezil diffusion extracellular to periplasm
   6-O-Desmethyldonepezil [extracellular space] ⇌ 6-O-Desmethyldonepezil [periplasm]

425. Donepezil Metabolite M11 diffusion extracellular to periplasm
   Donepezil Metabolite M11 [extracellular space] ⇌ Donepezil Metabolite M11 [periplasm]

426. Glucuronate transport in via proton symport Donepezil Metabolite M11, periplasmatic
   Donepezil Metabolite M11 [periplasm] + H+ [periplasm] → Donepezil Metabolite M11 [cytosol] + H+ [cytosol]

427. Donepezil Metabolite M12 diffusion extracellular to periplasm
   Donepezil Metabolite M12 [extracellular space] ⇌ Donepezil Metabolite M12 [periplasm]

428. Glucuronate transport in via proton symport Donepezil Metabolite M12, periplasmatic
   Donepezil Metabolite M12 [periplasm] + H+ [periplasm] → Donepezil Metabolite M12 [cytosol] + H+ [cytosol]

429. Donepezil Metabolite M13 diffusion extracellular to periplasm
   Donepezil Metabolite M13 [extracellular space] ⇌ Donepezil Metabolite M13 [periplasm]

430. Glucuronate transport in via proton symport Donepezil Metabolite M13, periplasmatic
   Donepezil Metabolite M13 [periplasm] + H+ [periplasm] → Donepezil Metabolite M13 [cytosol] + H+ [cytosol]

431. Donepezil Metabolite M14 diffusion extracellular to periplasm
   Donepezil Metabolite M14 [extracellular space] ⇌ Donepezil Metabolite M14 [periplasm]

432. Glucuronate transport in via proton symport Donepezil Metabolite M14, periplasmatic
   Donepezil Metabolite M14 [periplasm] + H+ [periplasm] → Donepezil Metabolite M14 [cytosol] + H+ [cytosol]

433. beta-glucuronidase reaction product export Donepezil Metabolite M9, periplasmatic
   Donepezil Metabolite M9 [cytosol] → Donepezil Metabolite M9 [periplasm]

434. Donepezil Metabolite M9 diffusion extracellular to periplasm
   Donepezil Metabolite M9 [extracellular space] ⇌ Donepezil Metabolite M9 [periplasm]

435. Etravarine Dihydroxylated Glucuronide diffusion extracellular to periplasm
   Etravarine Dihydroxylated Glucuronide [extracellular space] ⇌ Etravarine Dihydroxylated Glucuronide [periplasm]

436. Glucuronate transport in via proton symport Etravarine Dihydroxylated Glucuronide, periplasmatic
   Etravarine Dihydroxylated Glucuronide [periplasm] + H+ [periplasm] → Etravarine Dihydroxylated Glucuronide [cytosol] + H+ [cytosol]

437. beta-glucuronidase reaction product export Etravarine Dihydroxylated (M4  M5  M6), periplasmatic
   Etravarine Dihydroxylated (M4, M5, M6) [cytosol] → Etravarine Dihydroxylated (M4, M5, M6) [periplasm]

438. Etravarine Dihydroxylated (M4, M5, M6) diffusion extracellular to periplasm
   Etravarine Dihydroxylated (M4, M5, M6) [extracellular space] ⇌ Etravarine Dihydroxylated (M4, M5, M6) [periplasm]

439. Dihydroxyvoriconazole Glucuronide diffusion extracellular to periplasm
   Dihydroxyvoriconazole Glucuronide [extracellular space] ⇌ Dihydroxyvoriconazole Glucuronide [periplasm]

440. Glucuronate transport in via proton symport Dihydroxyvoriconazole Glucuronide, periplasmatic
   Dihydroxyvoriconazole Glucuronide [periplasm] + H+ [periplasm] → Dihydroxyvoriconazole Glucuronide [cytosol] + H+ [cytosol]

441. beta-glucuronidase reaction product export Dihydroxyvoriconazole, periplasmatic
   Dihydroxyvoriconazole [cytosol] → Dihydroxyvoriconazole [periplasm]

442. Dihydroxyvoriconazole diffusion extracellular to periplasm
   Dihydroxyvoriconazole [extracellular space] ⇌ Dihydroxyvoriconazole [periplasm]

443. 2-deoxy-D-ribose diffusion extracellular to periplasm
   2-deoxy-D-ribose [extracellular space] ⇌ 2-deoxy-D-ribose [periplasm]

444. Deoxyribose transport via ABC system, periplasmatic
   ATP [cytosol] + 2-deoxy-D-ribose [periplasm] + H2O [cytosol] → ADP [cytosol] + 2-deoxy-D-ribose [cytosol] + H+ [cytosol] + phosphate [cytosol]